Generated by homology with MetaCyc database (JunGeng/Microbiota-D3): pyrimidine deoxyribonucleosides salvage
Organism: Streptococcus vestibularis ATCC 49124
3 reactions and 2 genes.

1. 2'-deoxycytidine deaminase, EC 3.5.4.5
   2'-deoxycytidine + H+ + H2O -> ammonium + 2'-deoxyuridine  (system)
   Genes: WP_003097396.1
   Rhea 13434; KEGG R02485

2. 2'-deoxyuridine kinase;2''-deoxyuridine kinase;2'-deoxyuridinee kinase, EC 2.7.1.145, 2.7.1.21
   ATP + 2'-deoxyuridine -> ADP + dUMP + H+  (system)
   Genes: EL076_RS03980 [WP_003093204.1]
   Rhea 28207; KEGG R02099

3. thymidine kinase, EC 2.7.1.145, 2.7.1.21
   ATP + thymidine -> ADP + H+ + dTMP  (system)
   Genes: EL076_RS03980 [WP_003093204.1]
   Rhea 19130; KEGG R01567